One subsystem of AGORA 1.03 Neisseria flavescens SK114, a genome-scale metabolic model of Neisseria flavescens SK114: 18 reactions and 3 genes.

reaction | equation | compartment | EC | gene rule | PMID
Hydrolysis of L-alanyl-L-aspartate | L-alanyl-L-aspartate + H2O ⇌ L-alanine + L-aspartate(1-) | cytosol | - | g.2606.peg.1436 or g.2606.peg.526 or g.2606.peg.573 | -
Hydrolysis of L-alanyl-L-glutamine | L-alanyl-L-glutamine + H2O ⇌ L-alanine + L-glutamine | cytosol | - | g.2606.peg.1436 or g.2606.peg.526 or g.2606.peg.573 | -
Hydrolysis of L-alanyl-L-glutamate | L-alanyl-L-glutamate + H2O ⇌ L-alanine + L-glutamate(1-) | cytosol | - | g.2606.peg.1436 or g.2606.peg.526 or g.2606.peg.573 | -
Hydrolysis of L-alanylglycine | L-alanylglycine + H2O ⇌ L-alanine + Glycine | cytosol | - | g.2606.peg.1436 or g.2606.peg.526 or g.2606.peg.573 | -
Hydrolysis of L-alanyl-L-histidine | L-alanyl-L-histidine + H2O ⇌ L-alanine + L-histidine | cytosol | - | g.2606.peg.1436 or g.2606.peg.526 or g.2606.peg.573 | -
Hydrolysis of L-alanyl-L-leucine | L-alanyl-L-leucine + H2O ⇌ L-alanine + L-leucine | cytosol | - | g.2606.peg.1436 or g.2606.peg.526 or g.2606.peg.573 | -
Hydrolysis of L-alanyl-L-threonine | L-alanyl-L-threonine + H2O ⇌ L-alanine + L-threonine | cytosol | - | g.2606.peg.1436 or g.2606.peg.526 or g.2606.peg.573 | -
Hydrolysis of L-methionyl-L-alanine | H2O + L-methionyl-L-alanine ⇌ L-alanine + L-methionine | cytosol | - | g.2606.peg.1436 or g.2606.peg.526 or g.2606.peg.573 | -
Hydrolysis of Glycyl-L-methionine | Glycyl-L-methionine + H2O ⇌ Glycine + L-methionine | cytosol | - | g.2606.peg.1436 or g.2606.peg.526 or g.2606.peg.573 | -
Hydrolysis of Glycyl-L-asparagine | Glycyl-L-asparagine + H2O ⇌ L-asparagine + Glycine | cytosol | - | g.2606.peg.1436 or g.2606.peg.526 or g.2606.peg.573 | -
Hydrolysis of Glycyl-L-aspartate | Glycyl-L-aspartate + H2O ⇌ L-aspartate(1-) + Glycine | cytosol | - | g.2606.peg.1436 or g.2606.peg.526 or g.2606.peg.573 | -
Hydrolysis of Glycyl-L-glutamine | Glycyl-L-glutamine + H2O ⇌ L-glutamine + Glycine | cytosol | - | g.2606.peg.1436 or g.2606.peg.526 or g.2606.peg.573 | -
Hydrolysis of Glycyl-L-glutamate | Glycyl-L-glutamate + H2O ⇌ L-glutamate(1-) + Glycine | cytosol | - | g.2606.peg.1436 or g.2606.peg.526 or g.2606.peg.573 | -
Hydrolysis of Glycylleucine | Glycylleucine + H2O ⇌ Glycine + L-leucine | cytosol | 3.4.11.2 | g.2606.peg.1436 or g.2606.peg.526 or g.2606.peg.573 | -
Hydrolysis of Glycylphenylalanine | Glycylphenylalanine + H2O ⇌ Glycine + L-phenylalanine | cytosol | 3.4.11.2, 3.4.13 | g.2606.peg.1436 or g.2606.peg.526 or g.2606.peg.573 | -
Hydrolysis of Prolylglycine | Glycylproline + H2O ⇌ Glycine + L-proline | cytosol | 3.4.13.18 | g.2606.peg.1436 or g.2606.peg.526 or g.2606.peg.573 | -
Hydrolysis of Glycyl-L-tyrosine | Glycyl-L-tyrosine + H2O ⇌ Glycine + L-tyrosine | cytosol | - | g.2606.peg.1436 or g.2606.peg.526 or g.2606.peg.573 | -
Gly-Cys aminopeptidase | Gly-Cys + H2O → L-cysteine + Glycine | cytosol | - | g.2606.peg.1436 or g.2606.peg.526 or g.2606.peg.573 | -

Subsystem: Peptide metabolism